Transport in an organism or community that the file does not name (part 82 of 101)
Subsystem of modelKMX_PHO (edkerk/pcSecYeastSpecies), a genome-scale metabolic model of an organism or community that the file does not name. It holds 21476 reactions and 269 genes.
The model file names no subsystems; reactions are grouped by the subsystem or pathway that their identifiers have in BiGG, VMH, KEGG or MetaCyc, so a group may be only a fragment of its pathway.

- H+ [extracellular] + L-histidine [extracellular] → H+ [cytoplasm] + L-histidine [cytoplasm]. symport: H+, L-histidine [e]=>[c], encoded by KLMA_80007.
- H+ [extracellular] + L-histidine [cytoplasm] → H+ [cytoplasm] + L-histidine [extracellular]. antiport: H+ vs L-histidine [e]<=>[c], encoded by KLMA_50139.
- H+ [extracellular] + L-histidine [extracellular] → H+ [cytoplasm] + L-histidine [cytoplasm]. symport: H+, L-histidine [e]=>[c], encoded by KLMA_70424.
- H+ [extracellular] + L-histidine [cytoplasm] → H+ [cytoplasm] + L-histidine [extracellular]. antiport: H+ vs L-histidine [e]<=>[c], encoded by KLMA_80174.
- H+ [extracellular] + L-histidine [extracellular] → H+ [cytoplasm] + L-histidine [cytoplasm]. symport: H+, L-histidine [e]=>[c], encoded by KLMA_80233.
- H+ [extracellular] + L-histidine [cytoplasm] → H+ [cytoplasm] + L-histidine [extracellular]. antiport: H+ vs L-histidine [e]<=>[c], encoded by KLMA_80068.
- H+ [extracellular] + L-histidine [extracellular] → H+ [cytoplasm] + L-histidine [cytoplasm]. symport: H+, L-histidine [e]=>[c], encoded by KLMA_70152.
- H+ [extracellular] + L-histidine [cytoplasm] → H+ [cytoplasm] + L-histidine [extracellular]. antiport: H+ vs L-histidine [e]<=>[c], encoded by KLMA_10519.
- H+ [extracellular] + L-histidine [extracellular] → H+ [cytoplasm] + L-histidine [cytoplasm]. symport: H+, L-histidine [e]=>[c], encoded by KLMA_80122.
- H+ [extracellular] + L-histidine [cytoplasm] → H+ [cytoplasm] + L-histidine [extracellular]. antiport: H+ vs L-histidine [e]<=>[c], encoded by KLMA_10008.
- H+ [extracellular] + L-histidine [extracellular] → H+ [cytoplasm] + L-histidine [cytoplasm]. symport: H+, L-histidine [e]=>[c], encoded by KLMA_40123.
- H+ [extracellular] + L-histidine [cytoplasm] → H+ [cytoplasm] + L-histidine [extracellular]. antiport: H+ vs L-histidine [e]<=>[c], encoded by KLMA_10010.
- H+ [extracellular] + L-histidine [extracellular] → H+ [cytoplasm] + L-histidine [cytoplasm]. symport: H+, L-histidine [e]=>[c], encoded by KLMA_10005.
- H+ [extracellular] + L-histidine [cytoplasm] → H+ [cytoplasm] + L-histidine [extracellular]. antiport: H+ vs L-histidine [e]<=>[c], encoded by KLMA_40087.
- H+ [cytoplasm] + L-histidine [extracellular] → H+ [extracellular] + L-histidine [cytoplasm]. antiport: H+ vs L-histidine [e]<=>[c], encoded by KLMA_10009.
- H+ [extracellular] + L-histidine [cytoplasm] → H+ [cytoplasm] + L-histidine [extracellular]. antiport: H+ vs L-histidine [e]<=>[c], encoded by KLMA_10789.
- H+ [cytoplasm] + L-histidine [extracellular] → H+ [extracellular] + L-histidine [cytoplasm]. antiport: H+ vs L-histidine [e]<=>[c], encoded by KLMA_30001.
- H+ [extracellular] + L-histidine [cytoplasm] → H+ [cytoplasm] + L-histidine [extracellular]. antiport: H+ vs L-histidine [e]<=>[c], encoded by KLMA_40627.
- H+ [cytoplasm] + L-histidine [extracellular] → H+ [extracellular] + L-histidine [cytoplasm]. antiport: H+ vs L-histidine [e]<=>[c], encoded by KLMA_50001.
- H+ [extracellular] + L-histidine [cytoplasm] → H+ [cytoplasm] + L-histidine [extracellular]. antiport: H+ vs L-histidine [e]<=>[c], encoded by KLMA_80071.
- H+ [cytoplasm] + L-histidine [extracellular] → H+ [extracellular] + L-histidine [cytoplasm]. antiport: H+ vs L-histidine [e]<=>[c], encoded by KLMA_60558.
- L-histidine [cytoplasm] → L-histidine [extracellular]. diffusion: L-histidine [e]<=>[c], encoded by KLMA_30276.
- H+ [cytoplasm] + L-histidine [extracellular] → H+ [extracellular] + L-histidine [cytoplasm]. antiport: H+ vs L-histidine [e]<=>[c], encoded by KLMA_70001.
- L-histidine [cytoplasm] → L-histidine [extracellular]. diffusion: L-histidine [e]<=>[c], encoded by KLMA_20151.
- H+ [cytoplasm] + L-histidine [extracellular] → H+ [extracellular] + L-histidine [cytoplasm]. antiport: H+ vs L-histidine [e]<=>[c], encoded by KLMA_60041.
- L-histidine [cytoplasm] → L-histidine [extracellular]. diffusion: L-histidine [e]<=>[c], encoded by KLMA_40084.
- H+ [cytoplasm] + L-histidine [extracellular] → H+ [extracellular] + L-histidine [cytoplasm]. antiport: H+ vs L-histidine [e]<=>[c], encoded by KLMA_20366.
- L-histidine [cytoplasm] → L-histidine [extracellular]. diffusion: L-histidine [e]<=>[c], encoded by KLMA_50139.
- H+ [cytoplasm] + L-histidine [extracellular] → H+ [extracellular] + L-histidine [cytoplasm]. antiport: H+ vs L-histidine [e]<=>[c], encoded by KLMA_30073.
- L-histidine [cytoplasm] → L-histidine [extracellular]. diffusion: L-histidine [e]<=>[c], encoded by KLMA_10519.
- H+ [cytoplasm] + L-histidine [extracellular] → H+ [extracellular] + L-histidine [cytoplasm]. antiport: H+ vs L-histidine [e]<=>[c], encoded by KLMA_30093.
- L-histidine [cytoplasm] → L-histidine [extracellular]. diffusion: L-histidine [e]<=>[c], encoded by KLMA_10008.
- H+ [cytoplasm] + L-histidine [extracellular] → H+ [extracellular] + L-histidine [cytoplasm]. antiport: H+ vs L-histidine [e]<=>[c], encoded by KLMA_20795.
- L-histidine [cytoplasm] → L-histidine [extracellular]. diffusion: L-histidine [e]<=>[c], encoded by KLMA_10010.
- H+ [cytoplasm] + L-histidine [extracellular] → H+ [extracellular] + L-histidine [cytoplasm]. antiport: H+ vs L-histidine [e]<=>[c], encoded by KLMA_70354.
- L-histidine [cytoplasm] → L-histidine [extracellular]. diffusion: L-histidine [e]<=>[c], encoded by KLMA_40087.
- H+ [cytoplasm] + L-histidine [extracellular] → H+ [extracellular] + L-histidine [cytoplasm]. antiport: H+ vs L-histidine [e]<=>[c], encoded by KLMA_20485.
- L-histidine [cytoplasm] → L-histidine [extracellular]. diffusion: L-histidine [e]<=>[c], encoded by KLMA_40627.
- H+ [cytoplasm] + L-histidine [extracellular] → H+ [extracellular] + L-histidine [cytoplasm]. antiport: H+ vs L-histidine [e]<=>[c], encoded by KLMA_20592.
- L-histidine [cytoplasm] → L-histidine [extracellular]. diffusion: L-histidine [e]<=>[c], encoded by KLMA_30001.
- H+ [cytoplasm] + L-histidine [extracellular] → H+ [extracellular] + L-histidine [cytoplasm]. antiport: H+ vs L-histidine [e]<=>[c], encoded by KLMA_50233.
- L-histidine [cytoplasm] → L-histidine [extracellular]. diffusion: L-histidine [e]<=>[c], encoded by KLMA_50001.
- H+ [cytoplasm] + L-histidine [extracellular] → H+ [extracellular] + L-histidine [cytoplasm]. antiport: H+ vs L-histidine [e]<=>[c], encoded by KLMA_30276.
- L-histidine [cytoplasm] → L-histidine [extracellular]. diffusion: L-histidine [e]<=>[c], encoded by KLMA_60558.
- H+ [cytoplasm] + L-histidine [extracellular] → H+ [extracellular] + L-histidine [cytoplasm]. antiport: H+ vs L-histidine [e]<=>[c], encoded by KLMA_50433.
- L-histidine [cytoplasm] → L-histidine [extracellular]. diffusion: L-histidine [e]<=>[c], encoded by KLMA_70001.
- H+ [cytoplasm] + L-histidine [extracellular] → H+ [extracellular] + L-histidine [cytoplasm]. antiport: H+ vs L-histidine [e]<=>[c], encoded by KLMA_40096.
- H+ [cytoplasm] + L-histidine [extracellular] → H+ [extracellular] + L-histidine [cytoplasm]. antiport: H+ vs L-histidine [e]<=>[c], encoded by KLMA_20544.
- H+ [cytoplasm] + L-histidine [extracellular] → H+ [extracellular] + L-histidine [cytoplasm]. antiport: H+ vs L-histidine [e]<=>[c], encoded by KLMA_20151.
- H+ [cytoplasm] + L-histidine [extracellular] → H+ [extracellular] + L-histidine [cytoplasm]. antiport: H+ vs L-histidine [e]<=>[c], encoded by KLMA_40084.
- H+ [cytoplasm] + L-histidine [extracellular] → H+ [extracellular] + L-histidine [cytoplasm]. antiport: H+ vs L-histidine [e]<=>[c], encoded by KLMA_50139.
- H+ [cytoplasm] + L-histidine [extracellular] → H+ [extracellular] + L-histidine [cytoplasm]. antiport: H+ vs L-histidine [e]<=>[c], encoded by KLMA_80174.
- H+ [cytoplasm] + L-histidine [extracellular] → H+ [extracellular] + L-histidine [cytoplasm]. antiport: H+ vs L-histidine [e]<=>[c], encoded by KLMA_80068.
- H+ [cytoplasm] + L-histidine [extracellular] → H+ [extracellular] + L-histidine [cytoplasm]. antiport: H+ vs L-histidine [e]<=>[c], encoded by KLMA_10519.
- H+ [cytoplasm] + L-histidine [extracellular] → H+ [extracellular] + L-histidine [cytoplasm]. antiport: H+ vs L-histidine [e]<=>[c], encoded by KLMA_10008.
- H+ [cytoplasm] + L-histidine [extracellular] → H+ [extracellular] + L-histidine [cytoplasm]. antiport: H+ vs L-histidine [e]<=>[c], encoded by KLMA_10010.
- H+ [cytoplasm] + L-histidine [extracellular] → H+ [extracellular] + L-histidine [cytoplasm]. antiport: H+ vs L-histidine [e]<=>[c], encoded by KLMA_40087.
- H+ [cytoplasm] + L-histidine [extracellular] → H+ [extracellular] + L-histidine [cytoplasm]. antiport: H+ vs L-histidine [e]<=>[c], encoded by KLMA_10789.
- H+ [cytoplasm] + L-histidine [extracellular] → H+ [extracellular] + L-histidine [cytoplasm]. antiport: H+ vs L-histidine [e]<=>[c], encoded by KLMA_40627.
- H+ [cytoplasm] + L-histidine [extracellular] → H+ [extracellular] + L-histidine [cytoplasm]. antiport: H+ vs L-histidine [e]<=>[c], encoded by KLMA_80071.
- L-histidine [extracellular] → L-histidine [cytoplasm]. diffusion: L-histidine [e]<=>[c], encoded by KLMA_30276.
- L-histidine [extracellular] → L-histidine [cytoplasm]. diffusion: L-histidine [e]<=>[c], encoded by KLMA_20151.
- L-histidine [extracellular] → L-histidine [cytoplasm]. diffusion: L-histidine [e]<=>[c], encoded by KLMA_40084.
- L-histidine [extracellular] → L-histidine [cytoplasm]. diffusion: L-histidine [e]<=>[c], encoded by KLMA_50139.
- L-histidine [extracellular] → L-histidine [cytoplasm]. diffusion: L-histidine [e]<=>[c], encoded by KLMA_10519.
- L-histidine [extracellular] → L-histidine [cytoplasm]. diffusion: L-histidine [e]<=>[c], encoded by KLMA_10008.
- L-histidine [extracellular] → L-histidine [cytoplasm]. diffusion: L-histidine [e]<=>[c], encoded by KLMA_10010.
- L-histidine [extracellular] → L-histidine [cytoplasm]. diffusion: L-histidine [e]<=>[c], encoded by KLMA_40087.
- L-histidine [extracellular] → L-histidine [cytoplasm]. diffusion: L-histidine [e]<=>[c], encoded by KLMA_40627.
- L-histidine [extracellular] → L-histidine [cytoplasm]. diffusion: L-histidine [e]<=>[c], encoded by KLMA_30001.
- L-histidine [extracellular] → L-histidine [cytoplasm]. diffusion: L-histidine [e]<=>[c], encoded by KLMA_50001.
- L-histidine [extracellular] → L-histidine [cytoplasm]. diffusion: L-histidine [e]<=>[c], encoded by KLMA_60558.
- L-histidine [extracellular] → L-histidine [cytoplasm]. diffusion: L-histidine [e]<=>[c], encoded by KLMA_70001.
- ATP [cytoplasm] + H2O [cytoplasm] + L-methionine [cytoplasm] → H+ [cytoplasm] + ADP [cytoplasm] + phosphate [cytoplasm] + L-methionine [extracellular]. active diffusion: L-methionine [c]=>[e], encoded by KLMA_20471.
- ATP [cytoplasm] + H2O [cytoplasm] + L-methionine [extracellular] → H+ [cytoplasm] + ADP [cytoplasm] + phosphate [cytoplasm] + L-methionine [cytoplasm]. active diffusion: L-methionine [e]=>[c], encoded by KLMA_10655.
- ATP [cytoplasm] + H2O [cytoplasm] + L-methionine [cytoplasm] → H+ [cytoplasm] + ADP [cytoplasm] + phosphate [cytoplasm] + L-methionine [extracellular]. active diffusion: L-methionine [c]=>[e], encoded by KLMA_50290.
- ATP [cytoplasm] + H2O [cytoplasm] + L-methionine [extracellular] → H+ [cytoplasm] + ADP [cytoplasm] + phosphate [cytoplasm] + L-methionine [cytoplasm]. active diffusion: L-methionine [e]=>[c], encoded by KLMA_40244.
- ATP [cytoplasm] + H2O [cytoplasm] + L-methionine [cytoplasm] → H+ [cytoplasm] + ADP [cytoplasm] + phosphate [cytoplasm] + L-methionine [extracellular]. active diffusion: L-methionine [c]=>[e], encoded by KLMA_10655.
- ATP [cytoplasm] + H2O [cytoplasm] + L-methionine [extracellular] → H+ [cytoplasm] + ADP [cytoplasm] + phosphate [cytoplasm] + L-methionine [cytoplasm]. active diffusion: L-methionine [e]=>[c], encoded by KLMA_40245.
- ATP [cytoplasm] + H2O [cytoplasm] + L-methionine [cytoplasm] → H+ [cytoplasm] + ADP [cytoplasm] + phosphate [cytoplasm] + L-methionine [extracellular]. active diffusion: L-methionine [c]=>[e], encoded by KLMA_20644.
- ATP [cytoplasm] + H2O [cytoplasm] + L-methionine [extracellular] → H+ [cytoplasm] + ADP [cytoplasm] + phosphate [cytoplasm] + L-methionine [cytoplasm]. active diffusion: L-methionine [e]=>[c], encoded by KLMA_10653.
- ATP [cytoplasm] + H2O [cytoplasm] + L-methionine [cytoplasm] → H+ [cytoplasm] + ADP [cytoplasm] + phosphate [cytoplasm] + L-methionine [extracellular]. active diffusion: L-methionine [c]=>[e], encoded by KLMA_50118.
- H+ [extracellular] + L-methionine [extracellular] → H+ [cytoplasm] + L-methionine [cytoplasm]. symport: H+, L-methionine [e]=>[c], encoded by KLMA_50040.
- ATP [cytoplasm] + H2O [cytoplasm] + L-methionine [cytoplasm] → H+ [cytoplasm] + ADP [cytoplasm] + phosphate [cytoplasm] + L-methionine [extracellular]. active diffusion: L-methionine [c]=>[e], encoded by KLMA_70191.
- H+ [extracellular] + L-methionine [extracellular] → H+ [cytoplasm] + L-methionine [cytoplasm]. symport: H+, L-methionine [e]=>[c], encoded by KLMA_20833.
- ATP [cytoplasm] + H2O [cytoplasm] + L-methionine [cytoplasm] → H+ [cytoplasm] + ADP [cytoplasm] + phosphate [cytoplasm] + L-methionine [extracellular]. active diffusion: L-methionine [c]=>[e], encoded by KLMA_40244.
- H+ [extracellular] + L-methionine [extracellular] → H+ [cytoplasm] + L-methionine [cytoplasm]. symport: H+, L-methionine [e]=>[c], encoded by KLMA_50637.
- ATP [cytoplasm] + H2O [cytoplasm] + L-methionine [cytoplasm] → H+ [cytoplasm] + ADP [cytoplasm] + phosphate [cytoplasm] + L-methionine [extracellular]. active diffusion: L-methionine [c]=>[e], encoded by KLMA_40245.
- H+ [extracellular] + L-methionine [extracellular] → H+ [cytoplasm] + L-methionine [cytoplasm]. symport: H+, L-methionine [e]=>[c], encoded by KLMA_10106.
- ATP [cytoplasm] + H2O [cytoplasm] + L-methionine [cytoplasm] → H+ [cytoplasm] + ADP [cytoplasm] + phosphate [cytoplasm] + L-methionine [extracellular]. active diffusion: L-methionine [c]=>[e], encoded by KLMA_10653.
- H+ [extracellular] + L-methionine [extracellular] → H+ [cytoplasm] + L-methionine [cytoplasm]. symport: H+, L-methionine [e]=>[c], encoded by KLMA_60074.
- ATP [cytoplasm] + H2O [cytoplasm] + L-methionine [cytoplasm] → H+ [cytoplasm] + ADP [cytoplasm] + phosphate [cytoplasm] + L-methionine [extracellular]. active diffusion: L-methionine [c]=>[e], encoded by KLMA_10710.
- H+ [extracellular] + L-methionine [extracellular] → H+ [cytoplasm] + L-methionine [cytoplasm]. symport: H+, L-methionine [e]=>[c], encoded by KLMA_10394.
- L-methionine [cytoplasm] + H+ [extracellular] → H+ [cytoplasm] + L-methionine [extracellular]. antiport: H+ vs L-methionine [e]<=>[c], encoded by KLMA_30001.
- H+ [extracellular] + L-methionine [extracellular] → H+ [cytoplasm] + L-methionine [cytoplasm]. symport: H+, L-methionine [e]=>[c], encoded by KLMA_10071.
- L-methionine [cytoplasm] + H+ [extracellular] → H+ [cytoplasm] + L-methionine [extracellular]. antiport: H+ vs L-methionine [e]<=>[c], encoded by KLMA_50001.
- H+ [extracellular] + L-methionine [extracellular] → H+ [cytoplasm] + L-methionine [cytoplasm]. symport: H+, L-methionine [e]=>[c], encoded by KLMA_80054.
- L-methionine [cytoplasm] + H+ [extracellular] → H+ [cytoplasm] + L-methionine [extracellular]. antiport: H+ vs L-methionine [e]<=>[c], encoded by KLMA_60558.
- H+ [extracellular] + L-methionine [extracellular] → H+ [cytoplasm] + L-methionine [cytoplasm]. symport: H+, L-methionine [e]=>[c], encoded by KLMA_30509.
- L-methionine [cytoplasm] + H+ [extracellular] → H+ [cytoplasm] + L-methionine [extracellular]. antiport: H+ vs L-methionine [e]<=>[c], encoded by KLMA_70001.
- H+ [extracellular] + L-methionine [extracellular] → H+ [cytoplasm] + L-methionine [cytoplasm]. symport: H+, L-methionine [e]=>[c], encoded by KLMA_10107.
- L-methionine [cytoplasm] + H+ [extracellular] → H+ [cytoplasm] + L-methionine [extracellular]. antiport: H+ vs L-methionine [e]<=>[c], encoded by KLMA_20366.
- H+ [extracellular] + L-methionine [extracellular] → H+ [cytoplasm] + L-methionine [cytoplasm]. symport: H+, L-methionine [e]=>[c], encoded by KLMA_30073.
- L-methionine [cytoplasm] + H+ [extracellular] → H+ [cytoplasm] + L-methionine [extracellular]. antiport: H+ vs L-methionine [e]<=>[c], encoded by KLMA_30073.
- H+ [extracellular] + L-methionine [extracellular] → H+ [cytoplasm] + L-methionine [cytoplasm]. symport: H+, L-methionine [e]=>[c], encoded by KLMA_70214.
- L-methionine [cytoplasm] + H+ [extracellular] → H+ [cytoplasm] + L-methionine [extracellular]. antiport: H+ vs L-methionine [e]<=>[c], encoded by KLMA_50233.
- H+ [extracellular] + L-methionine [extracellular] → H+ [cytoplasm] + L-methionine [cytoplasm]. symport: H+, L-methionine [e]=>[c], encoded by KLMA_80416.
- L-methionine [cytoplasm] + H+ [extracellular] → H+ [cytoplasm] + L-methionine [extracellular]. antiport: H+ vs L-methionine [e]<=>[c], encoded by KLMA_50232.
- H+ [extracellular] + L-methionine [extracellular] → H+ [cytoplasm] + L-methionine [cytoplasm]. symport: H+, L-methionine [e]=>[c], encoded by KLMA_30017.
- L-methionine [cytoplasm] + H+ [extracellular] → H+ [cytoplasm] + L-methionine [extracellular]. antiport: H+ vs L-methionine [e]<=>[c], encoded by KLMA_10532.
- H+ [extracellular] + L-methionine [extracellular] → H+ [cytoplasm] + L-methionine [cytoplasm]. symport: H+, L-methionine [e]=>[c], encoded by KLMA_60221.
- L-methionine [cytoplasm] + H+ [extracellular] → H+ [cytoplasm] + L-methionine [extracellular]. antiport: H+ vs L-methionine [e]<=>[c], encoded by KLMA_40096.
- H+ [extracellular] + L-methionine [extracellular] → H+ [cytoplasm] + L-methionine [cytoplasm]. symport: H+, L-methionine [e]=>[c], encoded by KLMA_50232.
- L-methionine [cytoplasm] + H+ [extracellular] → H+ [cytoplasm] + L-methionine [extracellular]. antiport: H+ vs L-methionine [e]<=>[c], encoded by KLMA_80174.
- H+ [extracellular] + L-methionine [extracellular] → H+ [cytoplasm] + L-methionine [cytoplasm]. symport: H+, L-methionine [e]=>[c], encoded by KLMA_30352.
- L-methionine [cytoplasm] + H+ [extracellular] → H+ [cytoplasm] + L-methionine [extracellular]. antiport: H+ vs L-methionine [e]<=>[c], encoded by KLMA_20544.
- H+ [extracellular] + L-methionine [extracellular] → H+ [cytoplasm] + L-methionine [cytoplasm]. symport: H+, L-methionine [e]=>[c], encoded by KLMA_50507.
- L-methionine [cytoplasm] + H+ [extracellular] → H+ [cytoplasm] + L-methionine [extracellular]. antiport: H+ vs L-methionine [e]<=>[c], encoded by KLMA_20151.
- H+ [extracellular] + L-methionine [extracellular] → H+ [cytoplasm] + L-methionine [cytoplasm]. symport: H+, L-methionine [e]=>[c], encoded by KLMA_10532.
- L-methionine [cytoplasm] + H+ [extracellular] → H+ [cytoplasm] + L-methionine [extracellular]. antiport: H+ vs L-methionine [e]<=>[c], encoded by KLMA_40084.
- H+ [extracellular] + L-methionine [extracellular] → H+ [cytoplasm] + L-methionine [cytoplasm]. symport: H+, L-methionine [e]=>[c], encoded by KLMA_10386.
- L-methionine [cytoplasm] + H+ [extracellular] → H+ [cytoplasm] + L-methionine [extracellular]. antiport: H+ vs L-methionine [e]<=>[c], encoded by KLMA_50139.
- H+ [extracellular] + L-methionine [extracellular] → H+ [cytoplasm] + L-methionine [cytoplasm]. symport: H+, L-methionine [e]=>[c], encoded by KLMA_70384.
- L-methionine [cytoplasm] + H+ [extracellular] → H+ [cytoplasm] + L-methionine [extracellular]. antiport: H+ vs L-methionine [e]<=>[c], encoded by KLMA_40123.
- H+ [extracellular] + L-methionine [extracellular] → H+ [cytoplasm] + L-methionine [cytoplasm]. symport: H+, L-methionine [e]=>[c], encoded by KLMA_80006.
- L-methionine [cytoplasm] + H+ [extracellular] → H+ [cytoplasm] + L-methionine [extracellular]. antiport: H+ vs L-methionine [e]<=>[c], encoded by KLMA_60074.
- H+ [extracellular] + L-methionine [extracellular] → H+ [cytoplasm] + L-methionine [cytoplasm]. symport: H+, L-methionine [e]=>[c], encoded by KLMA_10102.
- L-methionine [cytoplasm] + H+ [extracellular] → H+ [cytoplasm] + L-methionine [extracellular]. antiport: H+ vs L-methionine [e]<=>[c], encoded by KLMA_10789.
- H+ [extracellular] + L-methionine [extracellular] → H+ [cytoplasm] + L-methionine [cytoplasm]. symport: H+, L-methionine [e]=>[c], encoded by KLMA_80007.
- L-methionine [cytoplasm] + H+ [extracellular] → H+ [cytoplasm] + L-methionine [extracellular]. antiport: H+ vs L-methionine [e]<=>[c], encoded by KLMA_10394.
- H+ [extracellular] + L-methionine [extracellular] → H+ [cytoplasm] + L-methionine [cytoplasm]. symport: H+, L-methionine [e]=>[c], encoded by KLMA_60557.
- L-methionine [cytoplasm] + H+ [extracellular] → H+ [cytoplasm] + L-methionine [extracellular]. antiport: H+ vs L-methionine [e]<=>[c], encoded by KLMA_10071.
- H+ [extracellular] + L-methionine [extracellular] → H+ [cytoplasm] + L-methionine [cytoplasm]. symport: H+, L-methionine [e]=>[c], encoded by KLMA_70424.
- L-methionine [cytoplasm] + H+ [extracellular] → H+ [cytoplasm] + L-methionine [extracellular]. antiport: H+ vs L-methionine [e]<=>[c], encoded by KLMA_80054.
- H+ [extracellular] + L-methionine [extracellular] → H+ [cytoplasm] + L-methionine [cytoplasm]. symport: H+, L-methionine [e]=>[c], encoded by KLMA_80233.
- L-methionine [cytoplasm] + H+ [extracellular] → H+ [cytoplasm] + L-methionine [extracellular]. antiport: H+ vs L-methionine [e]<=>[c], encoded by KLMA_80071.
- H+ [extracellular] + L-methionine [extracellular] → H+ [cytoplasm] + L-methionine [cytoplasm]. symport: H+, L-methionine [e]=>[c], encoded by KLMA_70152.
- L-methionine [cytoplasm] + H+ [extracellular] → H+ [cytoplasm] + L-methionine [extracellular]. antiport: H+ vs L-methionine [e]<=>[c], encoded by KLMA_10009.
- H+ [extracellular] + L-methionine [extracellular] → H+ [cytoplasm] + L-methionine [cytoplasm]. symport: H+, L-methionine [e]=>[c], encoded by KLMA_80122.
- L-methionine [cytoplasm] → L-methionine [mitochondrion]. L-methionine transporting into mitochondrion, no gene assigned.
- H+ [extracellular] + L-methionine [extracellular] → H+ [cytoplasm] + L-methionine [cytoplasm]. symport: H+, L-methionine [e]=>[c], encoded by KLMA_40123.
- H+ [extracellular] + L-methionine [extracellular] → H+ [cytoplasm] + L-methionine [cytoplasm]. symport: H+, L-methionine [e]=>[c], encoded by KLMA_10005.
- H+ [cytoplasm] + L-methionine [extracellular] → L-methionine [cytoplasm] + H+ [extracellular]. antiport: H+ vs L-methionine [e]<=>[c], encoded by KLMA_30001.
- H+ [cytoplasm] + L-methionine [extracellular] → L-methionine [cytoplasm] + H+ [extracellular]. antiport: H+ vs L-methionine [e]<=>[c], encoded by KLMA_50001.
- H+ [cytoplasm] + L-methionine [extracellular] → L-methionine [cytoplasm] + H+ [extracellular]. antiport: H+ vs L-methionine [e]<=>[c], encoded by KLMA_60558.
- H+ [cytoplasm] + L-methionine [extracellular] → L-methionine [cytoplasm] + H+ [extracellular]. antiport: H+ vs L-methionine [e]<=>[c], encoded by KLMA_70001.
- H+ [cytoplasm] + L-methionine [extracellular] → L-methionine [cytoplasm] + H+ [extracellular]. antiport: H+ vs L-methionine [e]<=>[c], encoded by KLMA_20366.
- H+ [cytoplasm] + L-methionine [extracellular] → L-methionine [cytoplasm] + H+ [extracellular]. antiport: H+ vs L-methionine [e]<=>[c], encoded by KLMA_30073.
- H+ [cytoplasm] + L-methionine [extracellular] → L-methionine [cytoplasm] + H+ [extracellular]. antiport: H+ vs L-methionine [e]<=>[c], encoded by KLMA_50233.
- H+ [cytoplasm] + L-methionine [extracellular] → L-methionine [cytoplasm] + H+ [extracellular]. antiport: H+ vs L-methionine [e]<=>[c], encoded by KLMA_50232.
- H+ [cytoplasm] + L-methionine [extracellular] → L-methionine [cytoplasm] + H+ [extracellular]. antiport: H+ vs L-methionine [e]<=>[c], encoded by KLMA_10532.
- H+ [cytoplasm] + L-methionine [extracellular] → L-methionine [cytoplasm] + H+ [extracellular]. antiport: H+ vs L-methionine [e]<=>[c], encoded by KLMA_40096.
- H+ [cytoplasm] + L-methionine [extracellular] → L-methionine [cytoplasm] + H+ [extracellular]. antiport: H+ vs L-methionine [e]<=>[c], encoded by KLMA_80174.
- H+ [cytoplasm] + L-methionine [extracellular] → L-methionine [cytoplasm] + H+ [extracellular]. antiport: H+ vs L-methionine [e]<=>[c], encoded by KLMA_20544.
- H+ [cytoplasm] + L-methionine [extracellular] → L-methionine [cytoplasm] + H+ [extracellular]. antiport: H+ vs L-methionine [e]<=>[c], encoded by KLMA_20151.
- H+ [cytoplasm] + L-methionine [extracellular] → L-methionine [cytoplasm] + H+ [extracellular]. antiport: H+ vs L-methionine [e]<=>[c], encoded by KLMA_40084.
- H+ [cytoplasm] + L-methionine [extracellular] → L-methionine [cytoplasm] + H+ [extracellular]. antiport: H+ vs L-methionine [e]<=>[c], encoded by KLMA_50139.
- H+ [cytoplasm] + L-methionine [extracellular] → L-methionine [cytoplasm] + H+ [extracellular]. antiport: H+ vs L-methionine [e]<=>[c], encoded by KLMA_40123.
- H+ [cytoplasm] + L-methionine [extracellular] → L-methionine [cytoplasm] + H+ [extracellular]. antiport: H+ vs L-methionine [e]<=>[c], encoded by KLMA_60074.
- H+ [cytoplasm] + L-methionine [extracellular] → L-methionine [cytoplasm] + H+ [extracellular]. antiport: H+ vs L-methionine [e]<=>[c], encoded by KLMA_10789.
- H+ [cytoplasm] + L-methionine [extracellular] → L-methionine [cytoplasm] + H+ [extracellular]. antiport: H+ vs L-methionine [e]<=>[c], encoded by KLMA_10394.
- H+ [cytoplasm] + L-methionine [extracellular] → L-methionine [cytoplasm] + H+ [extracellular]. antiport: H+ vs L-methionine [e]<=>[c], encoded by KLMA_10071.
- H+ [cytoplasm] + L-methionine [extracellular] → L-methionine [cytoplasm] + H+ [extracellular]. antiport: H+ vs L-methionine [e]<=>[c], encoded by KLMA_80054.
- H+ [cytoplasm] + L-methionine [extracellular] → L-methionine [cytoplasm] + H+ [extracellular]. antiport: H+ vs L-methionine [e]<=>[c], encoded by KLMA_80071.
- H+ [cytoplasm] + L-methionine [extracellular] → L-methionine [cytoplasm] + H+ [extracellular]. antiport: H+ vs L-methionine [e]<=>[c], encoded by KLMA_10009.
- L-methionine [extracellular] → L-methionine [cytoplasm]. diffusion: L-methionine [e]=>[c], encoded by KLMA_80416.
- ATP [cytoplasm] + H2O [cytoplasm] + L-ornithine [cytoplasm] → H+ [cytoplasm] + ADP [cytoplasm] + phosphate [cytoplasm] + L-ornithine [extracellular]. active diffusion: L-ornithine [c]=>[e], encoded by KLMA_20471.
- ATP [cytoplasm] + H2O [cytoplasm] + L-ornithine [extracellular] → H+ [cytoplasm] + ADP [cytoplasm] + phosphate [cytoplasm] + L-ornithine [cytoplasm]. active diffusion: L-ornithine [e]=>[c], encoded by KLMA_10655.
- ATP [cytoplasm] + H2O [cytoplasm] + L-ornithine [cytoplasm] → H+ [cytoplasm] + ADP [cytoplasm] + phosphate [cytoplasm] + L-ornithine [extracellular]. active diffusion: L-ornithine [c]=>[e], encoded by KLMA_10655.
- ATP [cytoplasm] + H2O [cytoplasm] + L-ornithine [extracellular] → H+ [cytoplasm] + ADP [cytoplasm] + phosphate [cytoplasm] + L-ornithine [cytoplasm]. active diffusion: L-ornithine [e]=>[c], encoded by KLMA_40244.
- ATP [cytoplasm] + H2O [cytoplasm] + L-ornithine [cytoplasm] → H+ [cytoplasm] + ADP [cytoplasm] + phosphate [cytoplasm] + L-ornithine [extracellular]. active diffusion: L-ornithine [c]=>[e], encoded by KLMA_40244.
- ATP [cytoplasm] + H2O [cytoplasm] + L-ornithine [extracellular] → H+ [cytoplasm] + ADP [cytoplasm] + phosphate [cytoplasm] + L-ornithine [cytoplasm]. active diffusion: L-ornithine [e]=>[c], encoded by KLMA_40245.
- ATP [cytoplasm] + H2O [cytoplasm] + L-ornithine [cytoplasm] → H+ [cytoplasm] + ADP [cytoplasm] + phosphate [cytoplasm] + L-ornithine [extracellular]. active diffusion: L-ornithine [c]=>[e], encoded by KLMA_40245.
- ATP [cytoplasm] + H2O [cytoplasm] + L-ornithine [extracellular] → H+ [cytoplasm] + ADP [cytoplasm] + phosphate [cytoplasm] + L-ornithine [cytoplasm]. active diffusion: L-ornithine [e]=>[c], encoded by KLMA_10653.
- ATP [cytoplasm] + H2O [cytoplasm] + L-ornithine [cytoplasm] → H+ [cytoplasm] + ADP [cytoplasm] + phosphate [cytoplasm] + L-ornithine [extracellular]. active diffusion: L-ornithine [c]=>[e], encoded by KLMA_10653.
- H+ [extracellular] + L-ornithine [extracellular] → H+ [cytoplasm] + L-ornithine [cytoplasm]. symport: H+, L-ornithine [e]=>[c], encoded by KLMA_50040.
- H+ [mitochondrion] + L-ornithine [cytoplasm] → H+ [cytoplasm] + L-ornithine [mitochondrion]. antiport: H+ vs L-ornithine [c]<=>[m], encoded by KLMA_80068.
- H+ [cytoplasm] + L-ornithine [mitochondrion] → H+ [mitochondrion] + L-ornithine [cytoplasm]. antiport: H+ vs L-ornithine [c]<=>[m], encoded by KLMA_80068.
- H+ [mitochondrion] + L-ornithine [cytoplasm] → H+ [cytoplasm] + L-ornithine [mitochondrion]. antiport: H+ vs L-ornithine [c]<=>[m], encoded by KLMA_70354.
- H+ [cytoplasm] + L-ornithine [mitochondrion] → H+ [mitochondrion] + L-ornithine [cytoplasm]. antiport: H+ vs L-ornithine [c]<=>[m], encoded by KLMA_70354.
- H+ [mitochondrion] + L-ornithine [cytoplasm] → H+ [cytoplasm] + L-ornithine [mitochondrion]. antiport: H+ vs L-ornithine [c]<=>[m], encoded by KLMA_60531.
- H+ [cytoplasm] + L-ornithine [mitochondrion] → H+ [mitochondrion] + L-ornithine [cytoplasm]. antiport: H+ vs L-ornithine [c]<=>[m], encoded by KLMA_60531.
- H+ [mitochondrion] + L-ornithine [cytoplasm] → H+ [cytoplasm] + L-ornithine [mitochondrion]. antiport: H+ vs L-ornithine [c]<=>[m], encoded by KLMA_60338.
- H+ [cytoplasm] + L-ornithine [mitochondrion] → H+ [mitochondrion] + L-ornithine [cytoplasm]. antiport: H+ vs L-ornithine [c]<=>[m], encoded by KLMA_60338.
- H+ [mitochondrion] + L-ornithine [cytoplasm] → H+ [cytoplasm] + L-ornithine [mitochondrion]. antiport: H+ vs L-ornithine [c]<=>[m], encoded by KLMA_60041.
- H+ [cytoplasm] + L-ornithine [mitochondrion] → H+ [mitochondrion] + L-ornithine [cytoplasm]. antiport: H+ vs L-ornithine [c]<=>[m], encoded by KLMA_60041.
- H+ [mitochondrion] + L-ornithine [cytoplasm] → H+ [cytoplasm] + L-ornithine [mitochondrion]. antiport: H+ vs L-ornithine [c]<=>[m], encoded by KLMA_30093.
- H+ [cytoplasm] + L-ornithine [mitochondrion] → H+ [mitochondrion] + L-ornithine [cytoplasm]. antiport: H+ vs L-ornithine [c]<=>[m], encoded by KLMA_30093.
- H+ [mitochondrion] + L-ornithine [cytoplasm] → H+ [cytoplasm] + L-ornithine [mitochondrion]. antiport: H+ vs L-ornithine [c]<=>[m], encoded by KLMA_20795.
- H+ [cytoplasm] + L-ornithine [mitochondrion] → H+ [mitochondrion] + L-ornithine [cytoplasm]. antiport: H+ vs L-ornithine [c]<=>[m], encoded by KLMA_20795.
- H+ [mitochondrion] + L-ornithine [cytoplasm] → H+ [cytoplasm] + L-ornithine [mitochondrion]. antiport: H+ vs L-ornithine [c]<=>[m], encoded by KLMA_20485.
- H+ [cytoplasm] + L-ornithine [mitochondrion] → H+ [mitochondrion] + L-ornithine [cytoplasm]. antiport: H+ vs L-ornithine [c]<=>[m], encoded by KLMA_20485.
- H+ [mitochondrion] + L-ornithine [cytoplasm] → H+ [cytoplasm] + L-ornithine [mitochondrion]. antiport: H+ vs L-ornithine [c]<=>[m], encoded by KLMA_20592.
- H+ [cytoplasm] + L-ornithine [mitochondrion] → H+ [mitochondrion] + L-ornithine [cytoplasm]. antiport: H+ vs L-ornithine [c]<=>[m], encoded by KLMA_20592.
- H+ [mitochondrion] + L-ornithine [cytoplasm] → H+ [cytoplasm] + L-ornithine [mitochondrion]. antiport: H+ vs L-ornithine [c]<=>[m], encoded by KLMA_50433.
- H+ [cytoplasm] + L-ornithine [mitochondrion] → H+ [mitochondrion] + L-ornithine [cytoplasm]. antiport: H+ vs L-ornithine [c]<=>[m], encoded by KLMA_50433.
- H+ [extracellular] + L-ornithine [cytoplasm] → H+ [cytoplasm] + L-ornithine [extracellular]. antiport: H+ vs L-ornithine [e]<=>[c], encoded by KLMA_70001.
- H+ [extracellular] + L-ornithine [extracellular] → H+ [cytoplasm] + L-ornithine [cytoplasm]. symport: H+, L-ornithine [e]=>[c], encoded by KLMA_30073.
- H+ [extracellular] + L-ornithine [cytoplasm] → H+ [cytoplasm] + L-ornithine [extracellular]. antiport: H+ vs L-ornithine [e]<=>[c], encoded by KLMA_60041.
- H+ [extracellular] + L-ornithine [extracellular] → H+ [cytoplasm] + L-ornithine [cytoplasm]. symport: H+, L-ornithine [e]=>[c], encoded by KLMA_30017.
- H+ [extracellular] + L-ornithine [cytoplasm] → H+ [cytoplasm] + L-ornithine [extracellular]. antiport: H+ vs L-ornithine [e]<=>[c], encoded by KLMA_30093.
- H+ [extracellular] + L-ornithine [extracellular] → H+ [cytoplasm] + L-ornithine [cytoplasm]. symport: H+, L-ornithine [e]=>[c], encoded by KLMA_60221.
- H+ [extracellular] + L-ornithine [cytoplasm] → H+ [cytoplasm] + L-ornithine [extracellular]. antiport: H+ vs L-ornithine [e]<=>[c], encoded by KLMA_20795.
- H+ [extracellular] + L-ornithine [extracellular] → H+ [cytoplasm] + L-ornithine [cytoplasm]. symport: H+, L-ornithine [e]=>[c], encoded by KLMA_50232.
- H+ [extracellular] + L-ornithine [cytoplasm] → H+ [cytoplasm] + L-ornithine [extracellular]. antiport: H+ vs L-ornithine [e]<=>[c], encoded by KLMA_20485.
- H+ [extracellular] + L-ornithine [extracellular] → H+ [cytoplasm] + L-ornithine [cytoplasm]. symport: H+, L-ornithine [e]=>[c], encoded by KLMA_30352.
- H+ [extracellular] + L-ornithine [cytoplasm] → H+ [cytoplasm] + L-ornithine [extracellular]. antiport: H+ vs L-ornithine [e]<=>[c], encoded by KLMA_20592.
- H+ [extracellular] + L-ornithine [extracellular] → H+ [cytoplasm] + L-ornithine [cytoplasm]. symport: H+, L-ornithine [e]=>[c], encoded by KLMA_50507.
- H+ [extracellular] + L-ornithine [cytoplasm] → H+ [cytoplasm] + L-ornithine [extracellular]. antiport: H+ vs L-ornithine [e]<=>[c], encoded by KLMA_50233.
- H+ [extracellular] + L-ornithine [extracellular] → H+ [cytoplasm] + L-ornithine [cytoplasm]. symport: H+, L-ornithine [e]=>[c], encoded by KLMA_10532.
- H+ [extracellular] + L-ornithine [cytoplasm] → H+ [cytoplasm] + L-ornithine [extracellular]. antiport: H+ vs L-ornithine [e]<=>[c], encoded by KLMA_50433.
- H+ [extracellular] + L-ornithine [extracellular] → H+ [cytoplasm] + L-ornithine [cytoplasm]. symport: H+, L-ornithine [e]=>[c], encoded by KLMA_70214.
- H+ [extracellular] + L-ornithine [cytoplasm] → H+ [cytoplasm] + L-ornithine [extracellular]. antiport: H+ vs L-ornithine [e]<=>[c], encoded by KLMA_40096.
- H+ [extracellular] + L-ornithine [extracellular] → H+ [cytoplasm] + L-ornithine [cytoplasm]. symport: H+, L-ornithine [e]=>[c], encoded by KLMA_40123.
- H+ [extracellular] + L-ornithine [cytoplasm] → H+ [cytoplasm] + L-ornithine [extracellular]. antiport: H+ vs L-ornithine [e]<=>[c], encoded by KLMA_20544.
- H+ [extracellular] + L-ornithine [extracellular] → H+ [cytoplasm] + L-ornithine [cytoplasm]. symport: H+, L-ornithine [e]=>[c], encoded by KLMA_10106.
- H+ [extracellular] + L-ornithine [cytoplasm] → H+ [cytoplasm] + L-ornithine [extracellular]. antiport: H+ vs L-ornithine [e]<=>[c], encoded by KLMA_70354.
- H+ [extracellular] + L-ornithine [extracellular] → H+ [cytoplasm] + L-ornithine [cytoplasm]. symport: H+, L-ornithine [e]=>[c], encoded by KLMA_60074.
- H+ [extracellular] + L-ornithine [cytoplasm] → H+ [cytoplasm] + L-ornithine [extracellular]. antiport: H+ vs L-ornithine [e]<=>[c], encoded by KLMA_20151.
- H+ [extracellular] + L-ornithine [extracellular] → H+ [cytoplasm] + L-ornithine [cytoplasm]. symport: H+, L-ornithine [e]=>[c], encoded by KLMA_10394.
- H+ [extracellular] + L-ornithine [cytoplasm] → H+ [cytoplasm] + L-ornithine [extracellular]. antiport: H+ vs L-ornithine [e]<=>[c], encoded by KLMA_40084.
- H+ [extracellular] + L-ornithine [extracellular] → H+ [cytoplasm] + L-ornithine [cytoplasm]. symport: H+, L-ornithine [e]=>[c], encoded by KLMA_10071.
- H+ [extracellular] + L-ornithine [cytoplasm] → H+ [cytoplasm] + L-ornithine [extracellular]. antiport: H+ vs L-ornithine [e]<=>[c], encoded by KLMA_50139.
- H+ [extracellular] + L-ornithine [extracellular] → H+ [cytoplasm] + L-ornithine [cytoplasm]. symport: H+, L-ornithine [e]=>[c], encoded by KLMA_80054.
- H+ [extracellular] + L-ornithine [cytoplasm] → H+ [cytoplasm] + L-ornithine [extracellular]. antiport: H+ vs L-ornithine [e]<=>[c], encoded by KLMA_80068.
- H+ [extracellular] + L-ornithine [extracellular] → H+ [cytoplasm] + L-ornithine [cytoplasm]. symport: H+, L-ornithine [e]=>[c], encoded by KLMA_10107.
- H+ [extracellular] + L-ornithine [cytoplasm] → H+ [cytoplasm] + L-ornithine [extracellular]. antiport: H+ vs L-ornithine [e]<=>[c], encoded by KLMA_80174.
- H+ [cytoplasm] + L-ornithine [extracellular] → H+ [extracellular] + L-ornithine [cytoplasm]. antiport: H+ vs L-ornithine [e]<=>[c], encoded by KLMA_70001.
- H+ [extracellular] + L-ornithine [cytoplasm] → H+ [cytoplasm] + L-ornithine [extracellular]. antiport: H+ vs L-ornithine [e]<=>[c], encoded by KLMA_10789.
- H+ [cytoplasm] + L-ornithine [extracellular] → H+ [extracellular] + L-ornithine [cytoplasm]. antiport: H+ vs L-ornithine [e]<=>[c], encoded by KLMA_60041.
- H+ [extracellular] + L-ornithine [cytoplasm] → H+ [cytoplasm] + L-ornithine [extracellular]. antiport: H+ vs L-ornithine [e]<=>[c], encoded by KLMA_60531.
- H+ [cytoplasm] + L-ornithine [extracellular] → H+ [extracellular] + L-ornithine [cytoplasm]. antiport: H+ vs L-ornithine [e]<=>[c], encoded by KLMA_30093.
- H+ [extracellular] + L-ornithine [cytoplasm] → H+ [cytoplasm] + L-ornithine [extracellular]. antiport: H+ vs L-ornithine [e]<=>[c], encoded by KLMA_80071.
- H+ [cytoplasm] + L-ornithine [extracellular] → H+ [extracellular] + L-ornithine [cytoplasm]. antiport: H+ vs L-ornithine [e]<=>[c], encoded by KLMA_20795.
- H+ [extracellular] + L-ornithine [cytoplasm] → H+ [cytoplasm] + L-ornithine [extracellular]. antiport: H+ vs L-ornithine [e]<=>[c], encoded by KLMA_10009.
- H+ [cytoplasm] + L-ornithine [extracellular] → H+ [extracellular] + L-ornithine [cytoplasm]. antiport: H+ vs L-ornithine [e]<=>[c], encoded by KLMA_20485.
- H+ [extracellular] + L-ornithine [cytoplasm] → H+ [cytoplasm] + L-ornithine [extracellular]. antiport: H+ vs L-ornithine [e]<=>[c], encoded by KLMA_30001.
- H+ [cytoplasm] + L-ornithine [extracellular] → H+ [extracellular] + L-ornithine [cytoplasm]. antiport: H+ vs L-ornithine [e]<=>[c], encoded by KLMA_20592.
- H+ [extracellular] + L-ornithine [cytoplasm] → H+ [cytoplasm] + L-ornithine [extracellular]. antiport: H+ vs L-ornithine [e]<=>[c], encoded by KLMA_50001.
- H+ [cytoplasm] + L-ornithine [extracellular] → H+ [extracellular] + L-ornithine [cytoplasm]. antiport: H+ vs L-ornithine [e]<=>[c], encoded by KLMA_50233.